JX_bin_8_pep (JianfengLiu1/Biohydrogen_GEMs_iMeta): Cell Envelope Biosynthesis
Organism: an organism or community that the file does not name
41 reactions and 17 genes.
The model file names no subsystems; reactions are grouped by the subsystem or pathway that their identifiers have in BiGG, VMH, KEGG or MetaCyc, so a group may be only a fragment of its pathway.

1. 3-hydroxyacyl-[acyl-carrier-protein] dehydratase (n-C8:0) (3HAD80), EC 2.3.1.-, 2.3.1.85, 2.3.1.86, 4.2.1.58, 4.2.1.59, 4.2.1.61
   (R)-3-Hydroxyoctanoyl-[acyl-carrier protein] -> H2O + Trans-Oct-2-enoyl-[acyl-carrier protein]  (cytosol)
   Genes: JX_bin_8_GM001724

2. Enoyl-[acyl-carrier-protein] reductase (NADH) (n-C8:0) (EAR80x), EC 2.3.1.-
   H+ + NADH + Trans-Oct-2-enoyl-[acyl-carrier protein] -> NAD+ + Octanoyl-ACP (n-C8:0ACP)  (cytosol)
   Genes: JX_bin_8_GM000345

3. Fatty-acyl-ACP hydrolase (FA80ACPHi), EC 3.1.2.21
   H2O + Octanoyl-ACP (n-C8:0ACP) -> Acyl carrier protein + H+ + Octanoate (n-C8:0)  (cytosol)

4. Acyl-[acyl-carrier-protein] synthetase  (n-C14:1) (AACPS2), EC 6.2.1.20
   Acyl carrier protein + ATP + Tetradecenoate (n-C14:1) -> AMP + Diphosphate + Cis-tetradec-7-enoyl-[acyl-carrier protein] (n-C14:1)  (cytosol)
   Genes: JX_bin_8_GM000952

5. Acyl-[acyl-carrier-protein] synthetase  (n-C16:1) (AACPS4)
   Acyl carrier protein + ATP + Hexadecenoate (n-C16:1) -> AMP + Cis-hexadec-9-enoyl-[acyl-carrier protein] (n-C16:1) + Diphosphate  (cytosol)
   Genes: JX_bin_8_GM000952

6. Acyl-[acyl-carrier-protein] synthetase  (n-C12:0) (AACPS7), EC 6.2.1.
   Acyl carrier protein + ATP + Dodecanoate (n-C12:0) -> AMP + Dodecanoyl-ACP (n-C12:0ACP) + Diphosphate  (cytosol)
   Genes: JX_bin_8_GM000952

7. Acyl-[acyl-carrier-protein] synthetase  (n-C8:0) (AACPS9), EC 6.2.1.
   Acyl carrier protein + ATP + Octanoate (n-C8:0) -> AMP + Octanoyl-ACP (n-C8:0ACP) + Diphosphate  (cytosol)
   Genes: JX_bin_8_GM000952

8. Enoyl-[acyl-carrier-protein] reductase (NADPH) (n-C8:0) (EAR80y), EC 2.3.1.86
   H+ + NADPH + Trans-Oct-2-enoyl-[acyl-carrier protein] -> NADP+ + Octanoyl-ACP (n-C8:0ACP)  (cytosol)
   Genes: JX_bin_8_GM000345

9. D-alanine-D-alanine ligase (reversible) (ALAALAr), EC 6.3.2.4
   2 D-Alanine + ATP <-> ADP + D-Alanyl-D-alanine + H+ + Phosphate  (cytosol)
   Genes: JX_bin_8_GM001548

10. UDP-N-acetylmuramoyl-L-alanyl-D-glutamyl-meso-2,6-diaminopimeloyl-D-alanyl-D-alanine synthetase (UGMDDS), EC 6.3.2.10
   D-Alanyl-D-alanine + ATP + UDP-N-acetylmuramoyl-L-alanyl-D-gamma-glutamyl-meso-2,6-diaminopimelate -> ADP + H+ + Phosphate + UDP-N-acetylmuramoyl-L-alanyl-D-glutamyl-meso-2,6-diaminopimeloyl-D-alanyl-D-alanine  (cytosol)
   Genes: JX_bin_8_GM001596

11. Phospho-N-acetylmuramoyl-pentapeptide-transferase (meso-2,6-diaminopimelate) (PAPPT3), EC 2.7.8.13
   Undecaprenyl phosphate + UDP-N-acetylmuramoyl-L-alanyl-D-glutamyl-meso-2,6-diaminopimeloyl-D-alanyl-D-alanine -> Undecaprenyl-diphospho-N-acetylmuramoyl-L-alanyl-D-glutamyl-meso-2,6-diaminopimeloyl-D-alanyl-D-alanine + UMP  (cytosol)
   Genes: JX_bin_8_GM001597

12. UDP-N-acetylglucosamine-N-acetylmuramyl-(pentapeptide)pyrophosphoryl-undecaprenol N-acetylglucosamine transferase (UAGPT3), EC 2.4.1.227
   UDP-N-acetyl-D-glucosamine + Undecaprenyl-diphospho-N-acetylmuramoyl-L-alanyl-D-glutamyl-meso-2,6-diaminopimeloyl-D-alanyl-D-alanine -> H+ + Undecaprenyl-diphospho-N-acetylmuramoyl-(N-acetylglucosamine)-L-ala-D-glu-meso-2,6-diaminopimeloyl-D-ala-D-ala + UDP  (cytosol)
   Genes: JX_bin_8_GM001600

13. Ethanolamine ammonia-lyase (ETHAAL), EC 4.3.1.7
   Ethanolamine -> Acetaldehyde + Ammonium  (cytosol)

14. Fatty-acid-CoA ligase (decanoate transport via vectoral Co-A coupling) (FACOAL100t2pp)
   ATP [cytosol] + CoA [cytosol] + Decanoate (n-C10:0) [periplasm] + H+ [periplasm] -> AMP [cytosol] + Decanoyl-CoA (n-C10:0CoA) [cytosol] + H+ [cytosol] + Diphosphate [cytosol]
   Genes: JX_bin_8_GM000776 or JX_bin_8_GM001642

15. Fatty-acid-CoA thioesterase (decanoate) (FACOAE100), EC 3.1.2.2
   Decanoyl-CoA (n-C10:0CoA) + H2O -> CoA + Decanoate (n-C10:0) + H+  (cytosol)

16. Fatty-acid-CoA ligase (dodecanoate transport via vectoral Co-A coupling) (FACOAL120t2pp)
   ATP [cytosol] + CoA [cytosol] + Dodecanoate (n-C12:0) [periplasm] + H+ [periplasm] -> AMP [cytosol] + Dodecanoyl-CoA (n-C12:0CoA) [cytosol] + H+ [cytosol] + Diphosphate [cytosol]
   Genes: JX_bin_8_GM000776 or JX_bin_8_GM001642

17. Fatty-acid-CoA thioesterase (dodecanoate) (FACOAE120), EC 3.1.2.2
   Dodecanoyl-CoA (n-C12:0CoA) + H2O -> CoA + Dodecanoate (n-C12:0) + H+  (cytosol)

18. Fatty-acid-CoA ligase (tetradecanoate transport via vectoral Co-A coupling) (FACOAL140t2pp)
   ATP [cytosol] + CoA [cytosol] + H+ [periplasm] + Tetradecanoate (n-C14:0) [periplasm] -> AMP [cytosol] + H+ [cytosol] + Diphosphate [cytosol] + Tetradecanoyl-CoA (n-C14:0CoA) [cytosol]
   Genes: JX_bin_8_GM000776 or JX_bin_8_GM001642

19. Fatty-acid-CoA thioesterase (tetradecanoate) (FACOAE140), EC 3.1.2.2
   H2O + Tetradecanoyl-CoA (n-C14:0CoA) -> CoA + H+ + Tetradecanoate (n-C14:0)  (cytosol)

20. Fatty-acid-CoA ligase (tetradecenoate transport via vectoral Co-A coupling) (FACOAL141t2pp)
   ATP [cytosol] + CoA [cytosol] + H+ [periplasm] + Tetradecenoate (n-C14:1) [periplasm] -> AMP [cytosol] + H+ [cytosol] + Diphosphate [cytosol] + Tetradecenoyl-CoA (n-C14:1CoA) [cytosol]
   Genes: JX_bin_8_GM000776 or JX_bin_8_GM001642

21. Fatty-acid-CoA thioesterase (tetradecenoate) (FACOAE141)
   H2O + Tetradecenoyl-CoA (n-C14:1CoA) -> CoA + H+ + Tetradecenoate (n-C14:1)  (cytosol)

22. Fatty-acid-CoA ligase (hexadecanoate transport via vectoral Co-A coupling) (FACOAL160t2pp)
   ATP [cytosol] + CoA [cytosol] + H+ [periplasm] + Hexadecanoate (n-C16:0) [periplasm] -> AMP [cytosol] + H+ [cytosol] + Palmitoyl-CoA (n-C16:0CoA) [cytosol] + Diphosphate [cytosol]
   Genes: JX_bin_8_GM000776 or JX_bin_8_GM001642

23. Fatty-acid-CoA thioesterase (hexadecanoate) (FACOAE160), EC 3.1.2.2, 3.1.2.22
   H2O + Palmitoyl-CoA (n-C16:0CoA) -> CoA + H+ + Hexadecanoate (n-C16:0)  (cytosol)

24. Fatty-acid-CoA ligase (hexadecenoate transport via vectoral Co-A coupling) (FACOAL161t2pp)
   ATP [cytosol] + CoA [cytosol] + H+ [periplasm] + Hexadecenoate (n-C16:1) [periplasm] -> AMP [cytosol] + H+ [cytosol] + Hexadecenoyl-CoA (n-C16:1CoA) [cytosol] + Diphosphate [cytosol]
   Genes: JX_bin_8_GM000776 or JX_bin_8_GM001642

25. Fatty-acid-CoA thioesterase (hexadecenoate) (FACOAE161)
   H2O + Hexadecenoyl-CoA (n-C16:1CoA) -> CoA + H+ + Hexadecenoate (n-C16:1)  (cytosol)

26. Fatty-acid-CoA ligase (octadecanoate transport via vectoral Co-A coupling) (FACOAL180t2pp)
   ATP [cytosol] + CoA [cytosol] + H+ [periplasm] + Octadecanoate (n-C18:0) [periplasm] -> AMP [cytosol] + H+ [cytosol] + Diphosphate [cytosol] + Stearoyl-CoA (n-C18:0CoA) [cytosol]
   Genes: JX_bin_8_GM000776 or JX_bin_8_GM001642

27. Fatty-acid-CoA ligase (octadecenoate transport via vectoral Co-A coupling) (FACOAL181t2pp)
   ATP [cytosol] + CoA [cytosol] + H+ [periplasm] + Octadecenoate (n-C18:1) [periplasm] -> AMP [cytosol] + H+ [cytosol] + Octadecenoyl-CoA (n-C18:1CoA) [cytosol] + Diphosphate [cytosol]
   Genes: JX_bin_8_GM000776 or JX_bin_8_GM001642

28. Fatty-acid-CoA thioesterase (octadecenoate) (FACOAE181)
   H2O + Octadecenoyl-CoA (n-C18:1CoA) -> CoA + H+ + Octadecenoate (n-C18:1)  (cytosol)

29. Fatty-acid-CoA ligase (hexanoate transport via vectoral Co-A coupling) (FACOAL60t2pp)
   ATP [cytosol] + CoA [cytosol] + H+ [periplasm] + Hexanoate (n-C6:0) [periplasm] -> AMP [cytosol] + H+ [cytosol] + Hexanoyl-CoA (n-C6:0CoA) [cytosol] + Diphosphate [cytosol]
   Genes: JX_bin_8_GM000776 or JX_bin_8_GM001642

30. Fatty-acid-CoA ligase (octanoate transport via vectoral Co-A coupling) (FACOAL80t2pp)
   ATP [cytosol] + CoA [cytosol] + H+ [periplasm] + Octanoate (n-C8:0) [periplasm] -> AMP [cytosol] + H+ [cytosol] + Octanoyl-CoA (n-C8:0CoA) [cytosol] + Diphosphate [cytosol]
   Genes: JX_bin_8_GM000776 or JX_bin_8_GM001642

31. Fatty-acid-CoA thioesterase (octanoate) (FACOAE80)
   H2O + Octanoyl-CoA (n-C8:0CoA) -> CoA + H+ + Octanoate (n-C8:0)  (cytosol)

32. Glucosamine-1-phosphate N-acetyltransferase (G1PACT), EC 2.3.1.157, 2.3.1.4
   Acetyl-CoA + D-Glucosamine 1-phosphate -> N-Acetyl-D-glucosamine 1-phosphate + CoA + H+  (cytosol)
   Genes: JX_bin_8_GM001336

33. UDP-N-acetylglucosamine diphosphorylase (UAGDP), EC 2.7.7.23
   N-Acetyl-D-glucosamine 1-phosphate + H+ + UTP -> Diphosphate + UDP-N-acetyl-D-glucosamine  (cytosol)
   Genes: JX_bin_8_GM001336

34. UDP-N-acetylglucosamine 1-carboxyvinyltransferase (UAGCVT), EC 2.5.1.7
   Phosphoenolpyruvate + UDP-N-acetyl-D-glucosamine -> Phosphate + UDP-N-acetyl-3-O-(1-carboxyvinyl)-D-glucosamine  (cytosol)
   Genes: JX_bin_8_GM000177

35. UDP-N-acetylenolpyruvoylglucosamine reductase (UAPGR), EC 1.3.1.98
   H+ + NADPH + UDP-N-acetyl-3-O-(1-carboxyvinyl)-D-glucosamine -> NADP+ + UDP-N-acetylmuramate  (cytosol)
   Genes: JX_bin_8_GM001067

36. UDP-N-acetylmuramoyl-L-alanine synthetase (UAMAS), EC 6.3.2.8
   L-Alanine + ATP + UDP-N-acetylmuramate -> ADP + H+ + Phosphate + UDP-N-acetylmuramoyl-L-alanine  (cytosol)
   Genes: JX_bin_8_GM001601

37. UDP-N-acetylmuramoyl-L-alanyl-D-glutamate synthetase (UAMAGS), EC 6.3.2.9
   ATP + D-Glutamate + UDP-N-acetylmuramoyl-L-alanine -> ADP + H+ + Phosphate + UDP-N-acetylmuramoyl-L-alanyl-D-glutamate  (cytosol)
   Genes: JX_bin_8_GM001598

38. UDP-N-acetylmuramoyl-L-alanyl-D-glutamyl-meso-2,6-diaminopimelate synthetase (UAAGDS), EC 6.3.2.13
   Meso-2,6-Diaminoheptanedioate + ATP + UDP-N-acetylmuramoyl-L-alanyl-D-glutamate -> ADP + H+ + Phosphate + UDP-N-acetylmuramoyl-L-alanyl-D-gamma-glutamyl-meso-2,6-diaminopimelate  (cytosol)
   Genes: JX_bin_8_GM001595

39. Glutamate racemase (GLUR), EC 5.1.1.3
   D-Glutamate <-> L-Glutamate  (cytosol)
   Genes: JX_bin_8_GM000394

40. Phosphoglucosamine mutase (PGAMT), EC 5.4.2.10
   D-Glucosamine 1-phosphate <-> D-Glucosamine 6-phosphate  (cytosol)

41. Undecaprenyl-diphosphatase (UDCPDP)
   H2O + Undecaprenyl diphosphate -> H+ + Phosphate + Undecaprenyl phosphate  (cytosol)
   Genes: JX_bin_8_GM000139